Valine, leucine and isoleucine biosynthesis - Paenarthrobacter sp. YJN-5
KEGG pathway payj00290
Organism: Paenarthrobacter sp. YJN-5 (Prokaryotes > Bacteria > Actinomycetota > Paenarthrobacter)
Genes are placed on KEGG's reference pathway by orthology. The organism may not use every step.
Only part of this genome's gene assignments is listed here.
Class: Metabolism > Amino acid metabolism

[Valine/isoleucine biosynthesis, pyruvate => valine / 2-oxobutanoate => isoleucine (module M00019, complete in this genome)]
1. Pyruvate => (S)-2-Acetolactate. (S)-2-Acetolactate + CO2 <=> 2 Pyruvate (R00226, EC 2.2.1.6). Catalysed by acetolactate synthase I/II/III large subunit: HMI59_17890; acetolactate synthase I/III small subunit: ilvN (HMI59_08510).
2. (S)-2-Acetolactate <=> 3-Hydroxy-3-methyl-2-oxobutanoic acid (R05071, EC 1.1.1.86). Catalysed by ketol-acid reductoisomerase: ilvC (HMI59_08515).
3. 3-Hydroxy-3-methyl-2-oxobutanoic acid <=> (R)-2,3-Dihydroxy-3-methylbutanoate. (R)-2,3-Dihydroxy-3-methylbutanoate + NADP+ <=> 3-Hydroxy-3-methyl-2-oxobutanoic acid + NADPH + H+ (R04440, EC 1.1.1.86). Catalysed by ketol-acid reductoisomerase: ilvC.
- Alternative to steps 2-3: (S)-2-Acetolactate => (R)-2,3-Dihydroxy-3-methylbutanoate. (R)-2,3-Dihydroxy-3-methylbutanoate + NADP+ <=> (S)-2-Acetolactate + NADPH + H+ (R04439, EC 1.1.1.86). Catalysed by ketol-acid reductoisomerase: ilvC.
4. (R)-2,3-Dihydroxy-3-methylbutanoate => 3-Methyl-2-oxobutanoic acid. (R)-2,3-Dihydroxy-3-methylbutanoate <=> 3-Methyl-2-oxobutanoic acid + H2O (R04441, EC 4.2.1.9). Catalysed by dihydroxy-acid dehydratase: ilvD (HMI59_08500), ilvD (HMI59_18455).
5. 3-Methyl-2-oxobutanoic acid => L-Valine. L-Valine + 2-Oxoglutarate <=> 3-Methyl-2-oxobutanoic acid + L-Glutamate (R01214, EC 2.6.1.42). Catalysed by branched-chain amino acid aminotransferase: HMI59_08565.
6. New starting compound: 2-Oxobutanoate => (S)-2-Aceto-2-hydroxybutanoate. Pyruvate + 2-Oxobutanoate <=> (S)-2-Aceto-2-hydroxybutanoate + CO2 (R08648, EC 2.2.1.6). Catalysed by acetolactate synthase I/II/III large subunit: HMI59_17890; acetolactate synthase I/III small subunit: ilvN.
7. (S)-2-Aceto-2-hydroxybutanoate <=> (R)-3-Hydroxy-3-methyl-2-oxopentanoate (R05069, EC 1.1.1.86). Catalysed by ketol-acid reductoisomerase: ilvC.
8. (R)-3-Hydroxy-3-methyl-2-oxopentanoate <=> (R)-2,3-Dihydroxy-3-methylpentanoate. (R)-2,3-Dihydroxy-3-methylpentanoate + NADP+ <=> (R)-3-Hydroxy-3-methyl-2-oxopentanoate + NADPH + H+ (R05068, EC 1.1.1.86). Catalysed by ketol-acid reductoisomerase: ilvC.
9. (R)-2,3-Dihydroxy-3-methylpentanoate => (S)-3-Methyl-2-oxopentanoic acid. (R)-2,3-Dihydroxy-3-methylpentanoate <=> (S)-3-Methyl-2-oxopentanoic acid + H2O (R05070, EC 4.2.1.9). Catalysed by dihydroxy-acid dehydratase: ilvD.
10. (S)-3-Methyl-2-oxopentanoic acid => L-Isoleucine. L-Isoleucine + 2-Oxoglutarate <=> (S)-3-Methyl-2-oxopentanoic acid + L-Glutamate (R02199, EC 2.6.1.42). Catalysed by branched-chain amino acid aminotransferase: HMI59_08565.

[Leucine biosynthesis, 2-oxoisovalerate => 2-oxoisocaproate (module M00432, complete in this genome)]
1. 3-Methyl-2-oxobutanoic acid + Acetyl-CoA => alpha-Isopropylmalate. alpha-Isopropylmalate + CoA <=> Acetyl-CoA + 3-Methyl-2-oxobutanoic acid + H2O (R01213, EC 2.3.3.13). Catalysed by 2-isopropylmalate synthase: leuA (HMI59_10720).
2. alpha-Isopropylmalate <=> (2R,3S)-3-Isopropylmalate. alpha-Isopropylmalate <=> 2-Isopropylmaleate + H2O (R03968, EC 4.2.1.33). Catalysed by 3-isopropylmalate/(R)-2-methylmalate dehydratase large subunit: leuC (HMI59_08620); 3-isopropylmalate/(R)-2-methylmalate dehydratase small subunit: leuD (HMI59_08625). Then: (2R,3S)-3-Isopropylmalate <=> 2-Isopropylmaleate + H2O (R04001, EC 4.2.1.33). Catalysed by 3-isopropylmalate/(R)-2-methylmalate dehydratase large subunit: leuC; 3-isopropylmalate/(R)-2-methylmalate dehydratase small subunit: leuD.
3. (2R,3S)-3-Isopropylmalate => 4-Methyl-2-oxopentanoate. Reaction R04426 then R01652.

[Further reactions]
- (R)-2-Methylmalate => 2-Methylmaleate. (R)-2-Methylmalate <=> 2-Methylmaleate + H2O (R03896, EC 4.2.1.35). Catalysed by 3-isopropylmalate/(R)-2-methylmalate dehydratase large subunit: leuC; 3-isopropylmalate/(R)-2-methylmalate dehydratase small subunit: leuD.
- 2-Methylmaleate => D-erythro-3-Methylmalate. 2-Methylmaleate + H2O <=> D-erythro-3-Methylmalate (R03898, EC 4.2.1.35). Catalysed by 3-isopropylmalate/(R)-2-methylmalate dehydratase large subunit: leuC; 3-isopropylmalate/(R)-2-methylmalate dehydratase small subunit: leuD.
- L-Leucine <=> 4-Methyl-2-oxopentanoate. L-Leucine + 2-Oxoglutarate <=> 4-Methyl-2-oxopentanoate + L-Glutamate (R01090, EC 2.6.1.42). Catalysed by branched-chain amino acid aminotransferase: HMI59_08565.

[Modules complete in this genome]
- Valine/isoleucine biosynthesis, pyruvate => valine / 2-oxobutanoate => isoleucine (M00019)
- Isoleucine biosynthesis, threonine => 2-oxobutanoate => isoleucine (M00570)
- Leucine biosynthesis, 2-oxoisovalerate => 2-oxoisocaproate (M00432)
